# Cardiolipin Biosynthesis CL(13:0/i-18:0/i-18:0/i-18:0) (SMP0272900)

Organism: Mus musculus
Category: Metabolite Pathway / Metabolic

## Summary
Cardiolipin (CL) is an important component of the inner mitochondrial membrane where it constitutes about 20% of the total lipid composition. It is essential for the optimal function of numerous enzymes that are involved in mitochondrial energy metabolism (Wikipedia). Cardiolipin biosynthesis occurs mainly in the mitochondria, but there also exists an alternative synthesis route for CDP-diacylglycerol that takes place in the endoplasmic reticulum. This second route may supplement this pathway. All membrane-localized enzymes are coloured dark green in the image. First, dihydroxyacetone phosphate (or glycerone phosphate) from glycolysis is used by the cytosolic enzyme glycerol-3-phosphate dehydrogenase [NAD(+)] to synthesize sn-glycerol 3-phosphate. Second, the mitochondrial outer membrane enzyme glycerol-3-phosphate acyltransferase esterifies an acyl-group to the sn-1 position of sn-glycerol 3-phosphate to form 1-acyl-sn-glycerol 3-phosphate (lysophosphatidic acid or LPA). Third, the enzyme 1-acyl-sn-glycerol-3-phosphate acyltransferase converts LPA into phosphatidic acid (PA or 1,2-diacyl-sn-glycerol 3-phosphate) by esterifying an acyl-group to the sn-2 position of the glycerol backbone. PA is then transferred to the inner mitochondrial membrane to continue cardiolipin synthesis. Fourth, magnesium-dependent phosphatidate cytidylyltransferase catalyzes the conversion of PA into CDP-diacylglycerol. Fifth, CDP-diacylglycerol--glycerol-3-phosphate 3-phosphatidyltransferase synthesizes phosphatidylglycerophosphate (PGP). Sixth, phosphatidylglycerophosphatase and protein-tyrosine phosphatase dephosphorylates PGP to form phosphatidylglycerol (PG). Last, cardiolipin synthase catalyzes the synthesis of cardiolipin by transferring a phosphatidyl group from a second CDP-diacylglycerol to PG. It requires a divalent metal cation cofactor.

## References
PMID 3027100, PMID 3755721, PMID 3015943, PMID 1721057, PMID 16682971, PMID 16141072